AGORA2 Treponema denticola ATCC 35404: Starch and sucrose metabolism
Organism: Treponema denticola ATCC 35404
11 reactions and 5 genes.

1. Amylomaltase (maltotriose) (AMALT1), EC 2.4.1.25
   Maltose + maltotriose => D-glucose + Maltotetraose  (cytosol)
   Genes: HMPREF9721_RS05320
   MetaNetX MNXR94163

2. beta-glucosidase (methyl-alpha-D-glucoside) (MADGBG), EC 3.2.1.21
   H2O + alpha-Methyl-D-glucoside <=> D-glucose + methanol  (cytosol)
   Genes: HMPREF9721_RS02970
   MetaNetX MNXR94312

3. beta-glucosidase (MBDGBG), EC 3.2.1.21
   H2O + beta-Methylglucoside <=> D-glucose + methanol  (cytosol)
   Genes: HMPREF9721_RS02970
   MetaNetX MNXR94313

4. Amylomaltase (maltotetraose) (AMALT2), EC 2.4.1.25
   Maltose + Maltotetraose => D-glucose + maltopentaose  (cytosol)
   Genes: HMPREF9721_RS05320
   MetaNetX MNXR94164

5. Amylomaltase (maltopentaose) (AMALT3), EC 2.4.1.25
   Maltose + maltopentaose => D-glucose + Maltohexaose  (cytosol)
   Genes: HMPREF9721_RS05320
   MetaNetX MNXR94165

6. Amylomaltase (maltohexaose) (AMALT4), EC 2.4.1.25
   Maltose + Maltohexaose => D-glucose + maltoheptaose  (cytosol)
   Genes: HMPREF9721_RS05320
   MetaNetX MNXR94166

7. 1,4-beta-D-Glucan glucohydrolase (BGLA), EC 3.2.1.21
   cellobiose + H2O => 2 D-glucose  (cytosol)
   Genes: HMPREF9721_RS02970
   MetaNetX MNXR6106

8. glycogen synthase (ADPGlc) (GLCS1), EC 2.4.1.21
   ADP alpha-D-glucoside(2-) => ADP + Glycogen + H+  (cytosol)
   Genes: HMPREF9721_RS01850
   MetaNetX MNXR80378

9. glycogen phosphorylase (GLCP)
   Glycogen + phosphate => D-Glucose 1-phosphate  (cytosol)
   Genes: HMPREF9721_RS05420
   MetaNetX MNXR93939

10. Alpha, Alpha-Trehalase (TREH), EC 3.2.1.28
   H2O + Trehalose => 2 D-glucose  (cytosol)
   Genes: HMPREF9721_RS11975
   KEGG R06103; MetaNetX MNXR95163

11. UDPglucose:D-fructose-6-phosphate 2-alpha-D-glucosyltransferase (UDPGGT)
   D-Fructose 6-phosphate + UDPglucose <=> H+ + Sucrose 6-phosphate + UDP  (cytosol)